Lipoic Acid Metabolism (SMP0383648)

Organism: Bacteroides coprocola
Category: Metabolite Pathway / Metabolic
Propagated by homology from SMP0000793

Summary:
Lipoic acid metabolism starts with caprylic acid being introduced into the cytoplasm, however, no transporter has been identified yet. i) Once caprylic acid is in the cytoplasm, it can react with a holo-acp through an ATP-driven 2-acylglycerophosphoethanolamine acyltransferase/acyl-ACP synthetase resulting in pyrophosphate, AMP, and octanoyl-[acp]. The latter compound can also be obtained from palmitate biosynthesis. ii) Octanoyl-acp then interacts with a lipoyl-carrier protein L-lysine through an octanoyltransferase resulting in a hydrogen ion, a holo-acyl-acp, and an N6-(octanoyl)lysine. iii) N6-(octanoyl)lysine reacts with an S-adenosylmethionine, a sulfurated[sulfur carrier], and a reduced ferredoxin through a lipoate-protein ligase A, resulting in a 5-deoxyadenosine, an L-methionine, an unsulfurated [sulfur carrier], oxidized ferredoxin, and protein N6-(octanoyl)lysine. Caprylic acid can also interact with ATP and a lipoyl-carrier protein-L-lysine through a lipoate-protein ligase A resulting in an AMP, pyrophosphate, hydrogen ion, and protein N6-(octanoyl)lysine. The latter compound reacts with an S-adenosylmethionine, a sulfurated[sulfur carrier] and a reduced ferredoxin through a lipoate-protein ligase A, resulting in a 5-deoxyadenosine, an L-methionine, an unsulfurated [sulfur carrier], oxidized ferredoxin, and a protein N6-(octanoyl)lysine. R-Lipoic acid can be absorbed from the environment, as seen in studies by Morris TW. In this pathway, the lipoyl-protein ligase LplA utilizes pre-existing lipoate that has been imported from outside the cell, and thus catalyzes a salvage pathway. Lipoic acid interacts with ATP and hydrogen ion through a lipoyl-protein ligase A, resulting in a pyrophosphate and a lipoyl-AMP (lipoyl-adenylate). This compound then interacts with a lipoyl-carrier protein-L-lysine through a lipoate-protein ligase A resulting in an AMP, a hydrogen ion, and a protein N6-(lipoyl) lysine. It has been suggested that the conversion of octanoylated-domains into lipoylated ones described in this pathway may be a type of a repair pathway, activated only if the other lipoate biosynthetic pathways are malfunctioning.